Fatty acid biosynthesis in Lactiplantibacillus plantarum WCFS1
Subsystem of MD3_refined (SystemsBioinformatics/pub-data), a genome-scale metabolic model of Lactiplantibacillus plantarum WCFS1. It holds 21 reactions and 3 genes.

reaction | equation | compartment | EC | gene rule | PMID
3OAR140: 3-oxoacyl-[acyl-carrier-protein] reductase (n-C14:0) | 3-Oxotetradecanoyl-[acyl-carrier protein] + H+ + NADPH → (R)-3-Hydroxytetradecanoyl-[acyl-carrier protein] + NADP+ | cytosol | 1.1.1.100, 2.3.1.-, 2.3.1.85, 2.3.1.86 | lp_2089 | -
3OAR141: 3-oxoacyl-[acyl-carrier-protein] reductase (n-C14:1) | 3-oxo-cis-myristol-7-eoyl-[acyl-carrier protein] + H+ + NADPH → (R)-3-hydroxy-cis-myristol-7-eoyl-[acyl-carrier protein] + NADP+ | cytosol | 1.1.1.100 | lp_2089 | -
3OAR180: 3-oxoacyl-[acyl-carrier-protein] reductase (n-C18:0) | 3-Oxooctadecanoyl-[acyl-carrier protein] + H+ + NADPH → (R)-3-Hydroxyoctadecanoyl-[acyl-carrier protein] + NADP+ | cytosol | 1.1.1.100 | lp_2089 | -
3OAR40: 3-oxoacyl-[acyl-carrier-protein] reductase (n-C4:0) | Acetoacetyl-ACP + H+ + NADPH ⇌ (3R)-3-Hydroxyacyl-[acyl-carrier protein] + NADP+ | cytosol | 1.1.1.100 | lp_2089 | -
G3PAT183_6_9_12: Glycerol-3-phosphate acyltransferase (C18 3) | Glycerol 3-phosphate + OctadecatetraenoilACP → 1-octadec-6-9-12-15-tetraenoyl-sn-glycerol 3-phosphate + Acyl carrier protein | cytosol | - | lp_1842 | -
G3PAT184_6_9_12_15: Glycerol-3-phosphate acyltransferase (C18 4) | Glycerol 3-phosphate + G-linolenoilACP → 1-octadec-6-9-12trienoyl-sn-glycerol 3-phosphate + Acyl carrier protein | cytosol | - | lp_1842 | -
G3PAT181: Glycerol-3-phosphate acyltransferase (C18:1) | Glycerol 3-phosphate + Cis-octadec-11-enoyl-[acyl-carrier protein] (n-C18:1) → 1-octadec-11-enoyl-sn-glycerol 3-phosphate + Acyl carrier protein | cytosol | 2.3.1.15 | lp_1629 | -
G3PAT161: Glycerol-3-phosphate acyltransferase (C16:1) | Glycerol 3-phosphate + Cis-hexadec-9-enoyl-[acyl-carrier protein] (n-C16:1) → 1-hexadec-9-enoyl-sn-glycerol 3-phosphate + Acyl carrier protein | cytosol | 2.3.1.15 | lp_1842 | -
G3PAT160: Glycerol-3-phosphate acyltransferase (C16:0) | Glycerol 3-phosphate + Palmitoyl-ACP (n-C16:0ACP) → 1-hexadecanoyl-sn-glycerol 3-phosphate + Acyl carrier protein | cytosol | 2.3.1.15 | lp_1842 | -
3OAR120: 3-oxoacyl-[acyl-carrier-protein] reductase (n-C12:0) | 3-Oxododecanoyl-[acyl-carrier protein] + H+ + NADPH ⇌ (R)-3-Hydroxydodecanoyl-[acyl-carrier protein] + NADP+ | cytosol | 1.1.1.100, 2.3.1.-, 2.3.1.85, 2.3.1.86 | lp_2089 | -
3OAR121: 3-oxoacyl-[acyl-carrier-protein] reductase (n-C12:1) | 3-oxo-cis-dodec-5-enoyl-[acyl-carrier protein] + H+ + NADPH → (R)-3-hydroxy-cis-dodec-5-enoyl-[acyl-carrier protein] + NADP+ | cytosol | 1.1.1.100 | lp_2089 | -
3OAR160: 3-oxoacyl-[acyl-carrier-protein] reductase (n-C16:0) | 3-Oxohexadecanoyl-[acyl-carrier protein] + H+ + NADPH ⇌ R-3-hydroxypalmitoyl-[acyl-carrier protein] + NADP+ | cytosol | 1.1.1.100, 2.3.1.-, 2.3.1.85, 2.3.1.86 | lp_2089 | -
3OAR161: 3-oxoacyl-[acyl-carrier-protein] reductase (n-C16:1) | 3-oxo-cis-palm-9-eoyl-[acyl-carrier protein] + H+ + NADPH → (R)-3-hydroxy-cis-palm-9-eoyl-[acyl-carrier protein] + NADP+ | cytosol | 1.1.1.100 | lp_2089 | -
G3PAT182_9_12: Glycerol-3-phosphate acyltransferase (C18 2) | Glycerol 3-phosphate + Linoleoyl-ACP (n-C18 2ACP) → 1-octadec-9-12-dienoyl-sn-glycerol 3-phosphate + Acyl carrier protein | cytosol | - | lp_1842 | -
G3PAT181_9: Glycerol-3-phosphate acyltransferase (C18 1) | Glycerol 3-phosphate + Cis-octadec-9-enoyl-[acyl-carrier protein] (n-C18 1) → 1-octadec-9-enoyl-sn-glycerol 3-phosphate + Acyl carrier protein | cytosol | - | lp_1842 | -
G3PAT183_9_12_15: Glycerol-3-phosphate acyltransferase (C18 3) | Glycerol 3-phosphate + A-lineloyl-ACP (n-C18 3ACP) → 1-octadec-9-12-15-trienoyl-sn-glycerol 3-phosphate + Acyl carrier protein | cytosol | - | lp_1842 | -
3OAR80: 3-oxoacyl-[acyl-carrier-protein] reductase (n-C8:0) | 3-Oxooctanoyl-[acyl-carrier protein] + H+ + NADPH ⇌ (R)-3-Hydroxyoctanoyl-[acyl-carrier protein] + NADP+ | cytosol | 1.1.1.100, 2.3.1.-, 2.3.1.85, 2.3.1.86 | lp_2089 | -
3OAR181: 3-oxoacyl-[acyl-carrier-protein] reductase (n-C18:1) | 3-oxo-cis-vacc-11-enoyl-[acyl-carrier protein] + H+ + NADPH → (R)-3-hydroxy-cis-vacc-11-enoyl-[acyl-carrier protein] + NADP+ | cytosol | 1.1.1.100 | lp_2089 | -
3OAR100: 3-oxoacyl-[acyl-carrier-protein] reductase (n-C10:0) | 3-Oxodecanoyl-[acyl-carrier protein] + H+ + NADPH ⇌ (R)-3-Hydroxydecanoyl-[acyl-carrier protein] + NADP+ | cytosol | 1.1.1.100, 2.3.1.-, 2.3.1.85, 2.3.1.86 | lp_2089 | -
3OAR60: 3-oxoacyl-[acyl-carrier-protein] reductase (n-C6:0) | 3-Oxohexanoyl-[acyl-carrier protein] + H+ + NADPH ⇌ (R)-3-Hydroxyhexanoyl-[acyl-carrier protein] + NADP+ | cytosol | 1.1.1.100, 2.3.1.-, 2.3.1.85, 2.3.1.86 | lp_2089 | -
G3PAT180: Glycerol-3-phosphate acyltransferase (C18:0) | Glycerol 3-phosphate + Octadecanoyl-ACP (n-C18:0ACP) → 1-octadecanoyl-sn-glycerol 3-phosphate + Acyl carrier protein | cytosol | 2.3.1.15 | lp_1842 | -